One subsystem of SRR9274925.asm1 (Gibbons-Lab/2021_microbiome_course_data), a genome-scale metabolic model of an organism or community that the file does not name: 10 reactions and 11 genes.
The model file names no subsystems; reactions are grouped by the subsystem or pathway that their identifiers have in BiGG, VMH, KEGG or MetaCyc, so a group may be only a fragment of its pathway.

1. (S)-alpha-hydroxyglutarate dehydrogenase, EC 1.1.1.272, 1.1.1.399
   (S)-2-Hydroxyglutarate + NAD+ <-> 2-Oxoglutarate + H+ + NADH  (cytosol)
   Genes: k141_13_78 or k141_43_25
   MetaNetX MNXR95630

2. Homoserine dehydrogenase  NADH   irreversible, EC 1.1.1.3
   L-Aspartate 4-semialdehyde + H+ + NADH -> L-Homoserine + NAD+  (cytosol)
   Genes: k141_15_11
   Rhea 15757, 15758; KEGG R01773; MetaNetX MNXR100735

3. Phosphoglycerate dehydrogenase, EC 1.1.1.95
   3-Phospho-D-glycerate + NAD+ -> 3-Phosphohydroxypyruvate + H+ + NADH  (cytosol)
   Genes: k141_12_115 or k141_13_78 or (k141_12_115 and k141_13_78)
   Rhea 12641, 12642; KEGG R01513; MetaNetX MNXR102527

4. Phosphoserine transaminase, EC 2.6.1.52
   3-Phosphohydroxypyruvate + L-Glutamate -> 2-Oxoglutarate + O-Phospho-L-serine  (cytosol)
   Genes: k141_22_78
   Rhea 14329, 14330; KEGG R04173; MetaNetX MNXR103225

5. Phosphoserine phosphatase (L-serine), EC 3.1.3.3
   H2O + O-Phospho-L-serine -> Phosphate + L-Serine  (cytosol)
   Genes: k141_43_68 or k141_5_7 or (k141_19_60 and k141_5_7)
   Rhea 21208, 21209; KEGG R00582; MetaNetX MNXR103260

6. L-serine deaminase, EC 4.3.1.15, 4.3.1.17, 4.3.1.19
   L-Serine -> Ammonium + Pyruvate  (cytosol)
   Genes: k141_29_6 or k141_30_29
   Rhea 19169, 19170; KEGG R00220, R00223; MetaNetX MNXR104339

7. Sarcosine oxidase, EC 1.5.3.1
   H2O + O2 + Sarcosine -> Formaldehyde + Glycine + Hydrogen peroxide  (cytosol)
   Rhea 13313, 13314; KEGG R00610; MetaNetX MNXR104272

8. Glycine C-acetyltransferase, EC 2.3.1.29, 2.3.1.37
   Acetyl-CoA + Glycine <-> L-2-Amino-3-oxobutanoate + CoA  (cytosol)
   Rhea 20736, 20737; KEGG R00371; MetaNetX MNXR100313

9. D-serine deaminase, EC 4.3.1.18
   D-Serine -> Ammonium + Pyruvate  (cytosol)
   Genes: k141_30_29
   Rhea 13977, 13978; KEGG R00221; MetaNetX MNXR104338

10. L-threonine dehydrogenase, EC 1.1.1.103
   NAD+ + L-Threonine -> L-2-Amino-3-oxobutanoate + H+ + NADH  (cytosol)
   Genes: k141_19_25
   Rhea 13161, 13162; KEGG R01465; MetaNetX MNXR103402

Genes: k141_13_78, k141_43_25, k141_15_11, k141_12_115, k141_22_78, k141_43_68, k141_5_7, k141_19_60, k141_30_29, k141_29_6, k141_19_25

Subsystem: Glycine and Serine Metabolism